AGORA2 Salmonella enterica subsp enterica serovar Paratyphi A str ATCC 9150: Reactions with no subsystem
Organism: Salmonella enterica subsp enterica serovar Paratyphi A str ATCC 9150
34 reactions and 21 genes.

reaction | equation | compartment | EC | gene rule | PMID
ATP synthase (four protons for one ATP), periplasmatic | ADP [cytosol] + 4 H+ [periplasm] + phosphate [cytosol] → ATP [cytosol] + H2O [cytosol] + 3 H+ [cytosol] | several | - | - | -
cytochrome oxidase bd (ubiquinol-8: 2 protons), periplasmatic | 2 H+ [cytosol] + 0.5 O2 [cytosol] + Ubiquinol-8 [cytosol] → H2O [cytosol] + 2 H+ [periplasm] + Ubiquinone-8 [cytosol] | several | - | - | -
formate dehydrogenase (quinone-8: 2 protons), periplasmatic | Formate [cytosol] + 3 H+ [cytosol] + Ubiquinone-8 [cytosol] → CO2 [cytosol] + 2 H+ [periplasm] + Ubiquinol-8 [cytosol] | several | - | - | -
Fe2 NAD oxidoreductase | 2 Fe2+ + H+ + NAD+ ⇌ 2 Fe3+ + NADH | cytosol | - | SEEPA511_RS08880 | -
bio1 | 0.0079397 10-Formyltetrahydrofolate + 0.0079397 2-Demethylmenaquinone 8 + 0.0079397 5-Methyltetrahydrofolate + 0.0079397 acyl carrier protein + 0.0018061 Peptidoglycan polymer (n subunits) + 0.0079397 Adenosylcobalamin + 0.26756 L-alanine + 0.0079397 S-Adenosyl-L-methionine + 0.1934 L-arginine + 0.14833 L-asparagine + 0.14833 L-aspartate + 41.2914 ATP + 0.0079397 calcium(2+) + 0.0079397 Chloride + 0.0085871 cardiolipin (tetraoctadecanoyl, n-C18:0) + 0.0085871 cardiolipin (14-methyl-hexadecanoyl, anteiso-C17) + 0.0085871 cardiolipin (15-methyl-hexadecanoyl, iso-C17) + 0.0079397 CoA + 0.0079397 Co2+ + 0.025039 core oligosaccharide lipid A + 0.026124 CTP + 0.0079397 Cu2+ + 0.056954 L-cysteine + 0.012845 dATP + 0.014028 dCTP + 0.014028 dGTP + DNA replication + 0.02504 dTDP-L-rhamnose + 0.012845 dTTP + 0.0079397 FAD + 0.0079397 Fe2+ + 0.0079397 Fe3+ + 0.261 L-glutamine + 0.261 L-glutamate + 0.40933 Glycine + 0.0079397 Reduced glutathione + 0.042403 GTP + 41.257 H+ + 0.081948 L-histidine + 0.27043 L-isoleucine + 0.0079397 potassium + 0.02504 KDO(2)-lipid IV(A) with laurate + 0.34746 L-leucine + 0.3237 L-lysine + 0.1135 L-methionine + 0.0079397 magnesium + 0.0079397 Mn2+ + 0.0079397 Menaquinone 8 + 0.0079397 NAD+ + 0.0079397 NADP+ + 0.0085871 phosphatidylethanolamine (dioctadecanoyl, n-C18:0) + 0.0085871 Phosphatidylethanolamine (14-methyl-hexadecanoyl, anteiso-C17) + 0.0085871 Phosphatidylethanolamine (15-methyl-hexadecanoyl, iso-C17) + 0.0085871 Phosphatidylglycerol (dioctadecanoyl, n-C18:0) + 0.0085871 Phosphatidylglycerol (14-methyl-hexadecanoyl, anteiso-C17) + 0.0085871 Phosphatidylglycerol (15-methyl-hexadecanoyl, iso-C17) + 0.17619 L-phenylalanine + 0.0079397 Protoheme + 0.16103 L-proline + Protein biosynthesis + 0.0079397 Putrescine + 0.0079397 Pyridoxal 5-phosphate + 0.0079397 Ubiquinone-8 + 0.0079397 Riboflavin + RNA transcription + 0.21675 L-serine + 0.0079397 Siroheme + 0.0079397 sulfate + 0.0079397 Spermidine + 0.0079397 5,6,7,8-Tetrahydrofolate + 0.0079397 Thiamine diphosphate + 0.18684 L-threonine + 0.054496 L-tryptophan + 0.11104 L-tyrosine + 0.0018061 Undecaprenyl diphosphate + 0.028225 UTP + 0.30772 L-valine + 0.0079397 Zinc → 0.0072242 Peptidoglycan polymer (n-1 subunits) + 41.257 ADP + 0.0079397 apoprotein + Produced biomass + 0.0079397 Cobinamide + 0.0079397 5,6-Dimethylbenzimidazole + 45.354 H2O + 41.2491 phosphate + 0.18489 Diphosphate | cytosol | - | - | -
flavin reductase (NAD) | H+ + NADH + Riboflavin → NAD+ + Reduced riboflavin | cytosol | 1.5.1.36, 1.5.1.41 | SEEPA511_RS07500 | -
frdo | Reduced ferredoxin + NADP+ → Oxidized ferredoxin + H+ + NADPH | cytosol | 1.18.1.2 | SEEPA511_RS22000 or WP_000796291.1 | -
hydrogenase (ubiquinone-8: 2 protons), periplasmatic | Hydrogen [cytosol] + 2 H+ [cytosol] + Ubiquinone-8 [cytosol] → 2 H+ [periplasm] + Ubiquinol-8 [cytosol] | several | - | - | -
NADH dehydrogenase (ubiquinone-8 ) | H+ + NADH + Ubiquinone-8 → NAD+ + Ubiquinol-8 | cytosol | 1.6.5.3 | SEEPA511_RS10740 or WP_000211052.1 | -
NADH dehydrogenase (ubiquinone-8 & 3.5 protons), periplasmatic | 4.5 H+ [cytosol] + NADH [cytosol] + Ubiquinone-8 [cytosol] → 3.5 H+ [periplasm] + NAD+ [cytosol] + Ubiquinol-8 [cytosol] | several | - | - | -
Nitrate reductase (Ubiquinol-8), periplasmatic | 2 H+ [cytosol] + Nitrate [cytosol] + Ubiquinol-8 [cytosol] → H2O [cytosol] + 2 H+ [periplasm] + Nitrite [cytosol] + Ubiquinone-8 [cytosol] | several | - | - | -
nitrite Reductase (NADH) | 5 H+ + 3 NADH + Nitrite → 2 H2O + 3 NAD+ + Ammonium | cytosol | 1.7.1.15 | 295319.3.2662_50.peg | -
Nitrite reductase (NADP) | 5 H+ + 3 NADPH + Nitrite → 2 H2O + 3 NADP+ + Ammonium | cytosol | 1.7.1.4 | 295319.3.2662_50.peg | -
Cytochrome c nitrite reductase | 6 Ferricytochrome c + 2 H2O + Ammonium ⇌ 6 Ferrocytochrome C + 8 H+ + Nitrite | cytosol | 1.7.2.2 | SEEPA511_RS21145 | -
Respiratory nitrate reductase, periplasmic (Ubiquinol), periplasmatic | Nitrate [periplasm] + Ubiquinol-8 [cytosol] → H2O [periplasm] + Nitrite [periplasm] + Ubiquinone-8 [cytosol] | several | - | - | -
Ammonia-forming cytochrome c nitrite reductase, periplasmic (Menaquinol), periplasmatic | 2 H+ [periplasm] + 3 Menaquinol 8 [cytosol] + Nitrite [periplasm] → 2 H2O [periplasm] + 3 Menaquinone 8 [cytosol] + Ammonium [periplasm] | several | - | - | -
Hydrogenase (menaquinone8: 2 protons), periplasmatic | Hydrogen [cytosol] + 2 H+ [cytosol] + Menaquinone 8 [cytosol] → 2 H+ [periplasm] + Menaquinol 8 [cytosol] | several | - | - | -
Cytochrome oxidase, proton pump (Menaquinol), periplasmatic | 4 H+ [cytosol] + Menaquinol 8 [cytosol] + 0.5 O2 [cytosol] → H2O [cytosol] + 4 H+ [periplasm] + Menaquinone 8 [cytosol] | several | - | - | -
NADH dehydrogenase (menaquinone-8 & 0 protons) | H+ + Menaquinone 8 + NADH → Menaquinol 8 + NAD+ | cytosol | 1.6.5.3 | SEEPA511_RS10740 or WP_000211052.1 | -
cytochrome oxidase bd (menaquinol-8: 2 protons), periplasmatic | 2 H+ [cytosol] + Menaquinol 8 [cytosol] + 0.5 O2 [cytosol] → H2O [cytosol] + 2 H+ [periplasm] + Menaquinone 8 [cytosol] | several | - | - | -
Dimethyl sulfoxide reductase (Menaquinol 8) | Dimethyl sulfoxide + Menaquinol 8 → Dimethyl sulfide + H2O + Menaquinone 8 | cytosol | 1.8.5.3 | (SEEPA511_RS17580 or SEEPA511_RS09365 or SEEPA511_RS20985) and SEEPA511_RS09355 and (SEEPA511_RS20990 or SEEPA511_RS17585 or SEEPA511_RS09360) | -
Dimethyl sulfoxide reductase (Menaquinol), periplasmatic | Dimethyl sulfoxide [periplasm] + Menaquinol 8 [cytosol] → Dimethyl sulfide [periplasm] + H2O [periplasm] + Menaquinone 8 [cytosol] | several | - | - | -
Nitrate reductase (Menaquinol-8), periplasmatic | 2 H+ [cytosol] + Menaquinol 8 [cytosol] + Nitrate [cytosol] → H2O [cytosol] + 2 H+ [periplasm] + Menaquinone 8 [cytosol] + Nitrite [cytosol] | several | - | - | -
Respiratory nitrate reductase, periplasmic (Menaquinol), periplasmatic | Menaquinol 8 [cytosol] + Nitrate [periplasm] → H2O [periplasm] + Menaquinone 8 [cytosol] + Nitrite [periplasm] | several | - | - | -
Ammonia-forming cytochrome c nitrite reductase, periplasmic (Ubiquinol), periplasmatic | 2 H+ [periplasm] + Nitrite [periplasm] + 3 Ubiquinol-8 [cytosol] → 2 H2O [periplasm] + Ammonium [periplasm] + 3 Ubiquinone-8 [cytosol] | several | - | - | -
Trimethylamine N-oxide reductase (menaquinol 8) | H+ + Menaquinol 8 + Trimethylamine N-oxide → H2O + Menaquinone 8 + trimethylamine | cytosol | 1.6.6.9 | (SEEPA511_RS20985 or SEEPA511_RS09365 or SEEPA511_RS17580) and (SEEPA511_RS09360 or SEEPA511_RS17585 or SEEPA511_RS20990) and SEEPA511_RS09355 | -
Trimethylamine N-oxide reductase menaquinol 8 (extracellular) irreversible, periplasmatic | H+ [periplasm] + Menaquinol 8 [cytosol] + Trimethylamine N-oxide [periplasm] → H2O [periplasm] + Menaquinone 8 [cytosol] + trimethylamine [periplasm] | several | - | - | -
Trimethylamine N-oxide reductase demethylmenaquinol 8 (extracellular), periplasmatic | 2-Demethylmenaquinol 8 [cytosol] + H+ [periplasm] + Trimethylamine N-oxide [periplasm] ⇌ 2-Demethylmenaquinone 8 [cytosol] + H2O [periplasm] + trimethylamine [periplasm] | several | - | - | -
Hydrogenase (Demethylmenaquinone-8: 2 protons) | 2-Demethylmenaquinone 8 + Hydrogen → 2-Demethylmenaquinol 8 | cytosol | 1.12.99.6 | (SEEPA511_RS12405 or SEEPA511_RS13665 or SEEPA511_RS03525) and (SEEPA511_RS12410 or SEEPA511_RS03510) | -
Dimethyl sulfoxide reductase (Demethylmenaquinol 8) | 2-Demethylmenaquinol 8 + Dimethyl sulfoxide → 2-Demethylmenaquinone 8 + Dimethyl sulfide + H2O | cytosol | 1.8.5.3 | (SEEPA511_RS20985 or SEEPA511_RS09365 or SEEPA511_RS17580) and (SEEPA511_RS20990 or SEEPA511_RS17585 or SEEPA511_RS09360) and SEEPA511_RS09355 | -
NADH dehydrogenase (demethylmenaquinone-8 & 0 protons) | 2-Demethylmenaquinone 8 + H+ + NADH → 2-Demethylmenaquinol 8 + NAD+ | cytosol | 1.6.5.3 | SEEPA511_RS10740 or WP_000211052.1 | -
Dimethyl sulfoxide reductase (2-demethylmenaquinone), periplasmatic | 2-Demethylmenaquinol 8 [cytosol] + Dimethyl sulfoxide [periplasm] → 2-Demethylmenaquinone 8 [cytosol] + Dimethyl sulfide [periplasm] + H2O [periplasm] | several | - | - | -
Trimethylamine N-oxide reductase (demethylmenaquinol 8) | 2-Demethylmenaquinol 8 + H+ + Trimethylamine N-oxide → 2-Demethylmenaquinone 8 + H2O + trimethylamine | cytosol | 1.6.6.9 | (SEEPA511_RS20985 or SEEPA511_RS09365 or SEEPA511_RS17580) and SEEPA511_RS09355 and (SEEPA511_RS09360 or SEEPA511_RS17585 or SEEPA511_RS20990) | -
sn-glycerol 3-phosphate:quinone oxidoreductase | Glycerol 3-phosphate + Chinone ⇌ Dihydroxyacetone phosphate + Hydroquinone | cytosol | - | WP_000448175.1 | -

Genes: SEEPA511_RS17580, SEEPA511_RS09365, SEEPA511_RS20985, SEEPA511_RS09355, SEEPA511_RS20990, SEEPA511_RS17585, SEEPA511_RS09360, SEEPA511_RS08880, SEEPA511_RS07500, SEEPA511_RS22000, WP_000796291.1, SEEPA511_RS12405, SEEPA511_RS13665, SEEPA511_RS03525, SEEPA511_RS12410, SEEPA511_RS03510, SEEPA511_RS10740, WP_000211052.1, 295319.3.2662_50.peg, SEEPA511_RS21145, WP_000448175.1